Purine catabolism in Helicobacter pylori Hp M2
Subsystem of AGORA2 Helicobacter pylori Hp M2, a genome-scale metabolic model of Helicobacter pylori Hp M2, version 2.01. It holds 10 reactions and 10 genes.
Reactions are grouped by the subsystem they have in other AGORA2 strains.

1. 5-Hydroxyisourate amidohydrolase (5HISAH)
   5-Hydroxyisourate + H2O <=> 5-Hydroxy-2-oxo-4-ureido-2,5-dihydro-1H-imidazole-5-carboxylate + H+  (cytoplasm)
   Genes: WP_000924905.1 or AYS02_RS01590 or AYS02_RS03515

2. Purine nucleoside:orthophosphate ribosyltransferase (PNSDOPRT)
   Nebularine + phosphate <=> Purine + alpha-D-Ribose 1-phosphate  (cytoplasm)
   Genes: WP_000725468.1 or WP_000187718.1

3. Purine-Nucleoside Phosphorylase (Guanosine) (PUNP3), EC 2.4.2.1, 2.4.2.15
   Guanosine + phosphate <=> Guanine + alpha-D-Ribose 1-phosphate  (cytoplasm)
   Genes: AYS02_RS06040 or WP_000187718.1 or WP_000725468.1 or WP_000405975.1

4. Purine-Nucleoside Phosphorylase (Deoxyguanosine) (PUNP4), EC 2.4.2.1, 2.4.2.4
   Deoxyguanosine + phosphate <=> 2-Deoxy-D-ribose 1-phosphate + Guanine  (cytoplasm)
   Genes: AYS02_RS06040 or WP_000725468.1 or WP_000187718.1

5. Purine-Nucleoside Phosphorylase (Deoxyadenosine) (PUNP2), EC 2.4.2.1
   2-deoxyadenosine + phosphate <=> 2-Deoxy-D-ribose 1-phosphate + Adenine  (cytoplasm)
   Genes: AYS02_RS06040 or WP_000187718.1 or WP_000725468.1

6. Purine-Nucleoside Phosphorylase (Deoxyinosine) (PUNP6), EC 2.4.2.1, 2.4.2.4
   Deoxyinosine + phosphate <=> 2-Deoxy-D-ribose 1-phosphate + Hypoxanthine  (cytoplasm)
   Genes: AYS02_RS06040 or WP_000187718.1 or WP_000725468.1

7. Purine-Nucleoside Phosphorylase (Inosine) (PUNP5), EC 2.4.2.1, 2.4.2.15
   Inosine + phosphate <=> Hypoxanthine + alpha-D-Ribose 1-phosphate  (cytoplasm)
   Genes: AYS02_RS06040 or WP_000187718.1 or WP_000725468.1 or WP_000405975.1

8. 5-Ureido-4-imidazole carboxylate hydrolase (UICH)
   5-Ureido-4-imidazole carboxylate + H2O + 2 H+ <=> 4-Amino-5-imidazolecarboxylic acid + CO2 + Ammonium  (cytoplasm)
   Genes: AYS02_RS00550 or WP_000827194.1

9. Ureidoglycine aminohydrolase (URDGLYAH), EC 3.5.3.26
   H2O + Ureidoglycine <=> Ammonium + (-)-Ureidoglycolate  (cytoplasm)
   Genes: WP_000827194.1 or AYS02_RS00550

10. Xanthine phosphoribosyltransferase, reversible (XPPTr), EC 2.4.2.22, 2.4.2.8
   Diphosphate + Xanthosine 5-phosphate <=> 5-Phospho-alpha-D-ribose 1-diphosphate + Xanthine  (cytoplasm)
   Genes: AYS02_RS04275

Genes: WP_000924905.1, AYS02_RS01590, AYS02_RS03515, WP_000725468.1, WP_000187718.1, AYS02_RS06040, WP_000405975.1, AYS02_RS00550, WP_000827194.1, AYS02_RS04275